Pyrimidine metabolism in Staphylococcus pettenkoferi FDAARGOS 288
Subsystem of EMBL GEMs Staphylococcus pettenkoferi FDAARGOS 288, a genome-scale metabolic model of Staphylococcus pettenkoferi FDAARGOS 288. It holds 3 reactions and 2 genes.
The model file names no subsystems; reactions are grouped by the subsystem or pathway that their identifiers have in BiGG, VMH, KEGG or MetaCyc, so a group may be only a fragment of its pathway.

1. DCMP deaminase, EC 3.5.4.12
   DCMP + H+ + H2O <=> DUMP + Ammonium  (cytosol)
   Genes: WP_002471065.1

2. Pyrimidine-nucleoside phosphorylase (cytosine), EC 2.4.2.2
   Cytosine + Alpha-D-Ribose 1-phosphate => Cytidine + Phosphate  (cytosol)

3. Uridine kinase (ITP:Uridine), EC 2.7.1.48
   ITP + Uridine => H+ + IDP + UMP  (cytosol)
   Genes: udk [WP_049405579_1]